Cell wall biosynthesis in Granulicatella adiacens ATCC 49175
Subsystem of AGORA 1.03 Granulicatella adiacens ATCC 49175, a genome-scale metabolic model of Granulicatella adiacens ATCC 49175. It holds 46 reactions and 19 genes.

- CMP + 2 proton + Plasmenylethanolamine ⇌ 1-Alkenyl-2-acylglycerol + CDP-ethanolamine(1-) in the cytosol. R07384, encoded by g.2710.peg.393.
- N-Acetyl-beta-D-mannosaminyl-1,4-N-acetyl-D- glucosaminyldiphosphoundecaprenol + 45 CDPglycerol ⇌ 45 CMP + 45 proton + Prenol-45n teichoic acid in the cytosol. CDP-glycerol polyglycerophosphate glycerophosphotransferase, encoded by unknown gene.
- 45 D-alanine + 45 ATP + Prenol-45n teichoic acid → 45 AMP + 45 Water + 45 Diphosphate + Prenol-45n teichoic acid-alanine substituted in the cytosol. D-alanine-polyphosphoribitol ligase, encoded by unknown gene and g.2710.peg.867 and g.2710.peg.572 and g.2710.peg.748.
- Peptidoglycan polymer (n-1 subunits) + Prenol-45n teichoic acid-alanine substituted ⇌ glycerol teichoic acid (n=45), linked, D-ala substituted + Undecaprenyl phosphate in the cytosol. Teichoic acid D-alanine substituted export, encoded by unknown gene.
- UDP-N-acetyl-alpha-D-glucosamine(2-) + Undecaprenyl phosphate → UMP + Undecaprenyl diphospho N-acetyl-glucosamine in the cytosol. UDP-N-acetylglucosamine:undecaprenylphosphate N-acetylglucosamine -1-phosphate transferase, encoded by unknown gene.
- Water + 30 UDP-N-acetyl-D-galactosamine(2-) + 30 UDPglucose ⇌ minor teichoic acid (acetylgalactosamine glucose phosphate, n=30) + 30 UDP + 30 UMP in the cytosol. Minor teichoic acid synthesis (n=30), encoded by unknown gene.
- UDP-N-acetylmuramoyl-L-alanyl-gamma-D-glutamyl-L-lysyl-D-alanyl-D-alanine + Undecaprenyl phosphate → Undecaprenyl-diphospho-N-acetylmuramoyl-L-alanyl-gamma-D-glutamyl-L-lysyl-D-alanyl-D-alanine + UMP in the cytosol. phospho-N-acetylmuramoyl-pentapeptide-transferase (gamma-glutamate) (EC 2.7.8.13), encoded by g.2710.peg.393.
- Undecaprenyl-diphospho-N-acetylmuramoyl-L-alanyl-gamma-D-glutamyl-L-lysyl-D-alanyl-D-alanine + UDP-N-acetyl-alpha-D-glucosamine(2-) → proton + Undecaprenyl-diphospho-N-acetylmuramoyl-(N-acetylglucosamine)-L-alanyl-gamma-D-glutamyl-L-lysyl-D-alanyl-D-alanine + UDP in the cytosol. UDP-N-acetylglucosamine-N-acetylmuramyl-(pentapeptide)pyrophosphoryl-undecaprenol N-acetylglucosamine transferase (EC 2.4.1.227), encoded by g.2710.peg.413.
- ATP + Ammonium + Undecaprenyl-diphospho-N-acetylmuramoyl-(N-acetylglucosamine)-L-alanyl-gamma-D-glutamyl-L-lysyl-D-alanyl-D-alanine → ADP + proton + hydrogenphosphate + Undecaprenyl-diphospho-N-acetylmuramoyl-(N-acetylglucosamine)-L-alanyl-D-isoglutaminyl-L-lysyl-D-alanyl-D-alanine in the cytosol. glutamine synthetase (uaaGgla) (EC 6.3.1.2, 6.3.5.-), encoded by g.2710.peg.1772.
- Undecaprenyl phosphate + UDP-N-acetylmuramoyl-L-alanyl-D-glutamyl-meso-2,6-diaminopimeloyl-D-alanyl-D-alanine → Undecaprenyl-diphospho-N-acetylmuramoyl-L-alanyl-D-glutamyl-meso-2,6-diaminopimeloyl-D-alanyl-D-alanine + UMP in the cytosol. phospho-N-acetylmuramoyl-pentapeptide-transferase (meso-2,6-diaminopimelate) (EC 2.7.8.13), encoded by g.2710.peg.393.
- UDP-N-acetyl-alpha-D-glucosamine(2-) + Undecaprenyl-diphospho-N-acetylmuramoyl-L-alanyl-D-glutamyl-meso-2,6-diaminopimeloyl-D-alanyl-D-alanine → proton + Undecaprenyl-diphospho-N-acetylmuramoyl-(N-acetylglucosamine)-L-ala-D-glu-meso-2,6-diaminopimeloyl-D-ala-D-ala + UDP in the cytosol. UDP-N-acetylglucosamine-N-acetylmuramyl-(pentapeptide)pyrophosphoryl-undecaprenol N-acetylglucosamine transferase (EC 2.4.1.227), encoded by g.2710.peg.413.
- ATP + Ammonium + Undecaprenyl-diphospho-N-acetylmuramoyl-(N-acetylglucosamine)-L-ala-D-glu-meso-2,6-diaminopimeloyl-D-ala-D-ala → ADP + proton + hydrogenphosphate + Undecaprenyl-diphospho-N-acetylmuramoyl-(N-acetylglucosamine)-L-alanyl-D-glutaminyl-meso-2,6-diaminopimeloyl-D-alanyl-D-alanine in the cytosol. glutamine synthetase (uaagmda) (EC 6.3.1.2), encoded by g.2710.peg.1772.
- Peptidoglycan polymer (n-1 subunits) + proton + Undecaprenyl-diphospho-N-acetylmuramoyl-(N-acetylglucosamine)-L-ala-D-glu-meso-2,6-diaminopimeloyl-D-ala-D-ala → Peptidoglycan polymer (n subunits) + carbon dioxide + Undecaprenyl diphosphate in the cytosol. Peptidoglycan subunit synthesis, encoded by g.2710.peg.237 or g.2710.peg.1475 or g.2710.peg.1131.
- Water + Undecaprenyl diphosphate → proton + hydrogenphosphate + Undecaprenyl phosphate in the cytosol. undecaprenyl-diphosphatase, encoded by g.2710.peg.1718.
- Peptidoglycan polymer (n-1 subunits) + Prenol-45n teichoic acid-glucose substituted ⇌ glycerol teichoic acid (n=45), linked, glucose substituted + Undecaprenyl phosphate in the cytosol. Teichoic acid glucose substituted export, encoded by unknown gene.
- Peptidoglycan polymer (n-1 subunits) + Prenol-45n teichoic acid ⇌ glycerol teichoic acid (n=45), linked, unsubstituted + Undecaprenyl phosphate in the cytosol. Teichoic acid unsubstituted export, encoded by unknown gene.
- Prenol-45n teichoic acid + 45 UDPglucose ⇌ 45 proton + Prenol-45n teichoic acid-glucose substituted + 45 UDP in the cytosol. Polyglycerol-phosphate alpha-glucosyltransferase, encoded by unknown gene.
- Ethanolamine → acetaldehyde + Ammonium in the cytosol. Ethanolamine ammonia-lyase (EC 4.3.1.7), encoded by g.2710.peg.1044.
- Acetyl-CoA + D-Glucosamine 1-phosphate → N-Acetyl-D-glucosamine 1-phosphate + Coenzyme A + proton in the cytosol. glucosamine-1-phosphate N-acetyltransferase (EC 2.3.1.157, 2.3.1.4), encoded by 638301.3.peg.1510.
- ATP + Ammonium + Undecaprenyl-diphospho-N-acetylmuramoyl-(N-acetylglucosamine)-L-alanyl-D-glutamyl-L-lysyl-D-alanyl-D-alanine → ADP + proton + hydrogenphosphate + Undecaprenyl-diphospho-N-acetylmuramoyl-(N-acetylglucosamine)-L-alanyl-D-glutaminyl-L-lysyl-D-alanyl-D-alanine in the cytosol. glutamine synthetase (uaaAgld) (EC 6.3.1.2), encoded by g.2710.peg.1772.
- Glycerol 3-phosphate + fa6coa,Iso-C16:0 CoA Isohexadecanoyl-CoA ⇌ 1-hexadecanoyl-sn-glycerol 3-phosphate + Coenzyme A in the cytosol. Hexadecanoyl(palmitoyl)-glycerol-3-phosphate O-acyltransferase, encoded by g.2710.peg.561 and g.2710.peg.1050.
- 1,2-Diisoheptadecanoyl-sn-glycerol + UDPglucose ⇌ proton + Monoglucosyl-1,2 diisoheptadecanoylglycerol + UDP in the cytosol. isoheptadecanoyl-UDP-glucosyltransferase (monoglucosyl), encoded by unknown gene.
- Monoglucosyl-1,2 diisoheptadecanoylglycerol + UDPglucose ⇌ Diglucosyl-1,2 diisoheptadecanoylglycerol + proton + UDP in the cytosol. isoheptadecanoyl-UDP-glucosyltransferase (diglucosyl), encoded by unknown gene.
- 24 CDPglycerol + Diglucosyl-1,2 diisoheptadecanoylglycerol ⇌ 24 CMP + 24 proton + Isoheptadecanoyllipoteichoic acid (n=24), linked, unsubstituted in the cytosol. isoheptadecanoyl-lipoteichoic acid synthesis (n=24), linked, unsubstituted, encoded by unknown gene.
- Isoheptadecanoyllipoteichoic acid (n=24), linked, unsubstituted + 24 UDPglucose ⇌ 24 proton + Isoheptadecanoyllipoteichoic acid (n=24), linked, glucose substituted + 24 UDP in the cytosol. Isoheptadecanoyl-lipoteichoic acid synthesis n=24 linked glucose substituted, encoded by unknown gene.
- 24 D-alanine + 24 ATP + Isoheptadecanoyllipoteichoic acid (n=24), linked, unsubstituted → 24 AMP + 24 Water + Isoheptadecanoyllipoteichoic acid (n=24), linked, D-alanine substituted + 24 Diphosphate in the cytosol. Isoheptadecanoyl-lipoteichoic acid synthesis n=24 unlinked D-alanine substituted, encoded by unknown gene.
- Isoheptadecanoyllipoteichoic acid (n=24), linked, unsubstituted + 24 UDP-N-acetyl-alpha-D-glucosamine(2-) ⇌ 24 proton + Isoheptadecanoyllipoteichoic acid (n=24), linked, N-acetyl-D-glucosamine + 24 UDP in the cytosol. isoheptadecanoyl-lipoteichoic acid synthesis (n=24), linked, N-acetylglucosamine substituted, encoded by unknown gene.
- D-Glucosamine 1-phosphate ⇌ D-Glucosamine 6-phosphate in the cytosol. phosphoglucosamine mutase (EC 5.4.2.10), encoded by 638301.3.peg.866.
- Glycerol 3-phosphate + Stearoyl-CoA (n-C18:0CoA) → 1-octadecanoyl-sn-glycerol 3-phosphate + Coenzyme A in the cytosol. Stearoyl-glycerol-3-phosphate O-acyltransferase, encoded by g.2710.peg.561 and g.2710.peg.1050.
- 1,2-Diacyl-sn-glycerol (dioctadecanoyl, n-C18:0) + UDPglucose → proton + Monoglucosyl-1,2 distearoylglycerol + UDP in the cytosol. Stearoyl-UDP-glucosyltransferase monoglucosyl, encoded by unknown gene.
- Monoglucosyl-1,2 distearoylglycerol + UDPglucose → Diglucosyl-1,2 distearoylglycerol + proton + UDP in the cytosol. Stearoyl-UDP-glucosyltransferase diglucosyl, encoded by unknown gene.
- 24 CDPglycerol + Diglucosyl-1,2 distearoylglycerol ⇌ 24 CMP + 24 proton + Stearoyllipoteichoic acid (n=24), linked, unsubstituted in the cytosol. stearoyl-lipoteichoic acid synthesis (n=24), linked, unsubstituted, encoded by unknown gene.
- Stearoyllipoteichoic acid (n=24), linked, unsubstituted + 24 UDPglucose ⇌ 24 proton + Stearoyllipoteichoic acid (n=24), linked, glucose substituted + 24 UDP in the cytosol. Stearoyl-lipoteichoic acsd synthesis n=24 linked glucose substituted, encoded by unknown gene.
- 24 D-alanine + 24 ATP + Stearoyllipoteichoic acid (n=24), linked, unsubstituted → 24 AMP + 24 Water + 24 Diphosphate + Stearoyllipoteichoic acid (n=24), linked, D-alanine substituted in the cytosol. Stearoyl-lipoteichoic acid synthesis n=24 unlinked D-alanine substituted, encoded by unknown gene.
- Stearoyllipoteichoic acid (n=24), linked, unsubstituted + 24 UDP-N-acetyl-alpha-D-glucosamine(2-) ⇌ 24 proton + Stearoyllipoteichoic acid (n=24), linked, N-acetyl-D-glucosamine + 24 UDP in the cytosol. stearoyl-lipoteichoic acid synthesis (n=24), linked, N-acetylglucosamine substituted, encoded by unknown gene.
- Glycerol 3-phosphate + Tetradecanoyl-CoA (n-C14:0CoA) ⇌ 1-tetradecanoyl-sn-glycerol 3-phosphate + Coenzyme A in the cytosol. Tetradecanoyl-CoA(myristoyl)-glycerol-3-phosphate O-acyltransferase, encoded by g.2710.peg.561 and g.2710.peg.1050.
- 24 CDPglycerol + Diglucosyl-1,2 dianteisoheptadecanoylglycerol ⇌ Anteisoheptadecanoyllipoteichoic acid (n=24), linked, unsubstituted + 24 CMP + 24 proton in the cytosol. anteisoheptadecanoyl-lipoteichoic acid synthesis (n=24), linked, unsubstituted, encoded by unknown gene.
- Anteisoheptadecanoyllipoteichoic acid (n=24), linked, unsubstituted + 24 UDPglucose ⇌ Anteisoheptadecanoyllipoteichoic acid (n=24), linked, glucose substituted + 24 proton + 24 UDP in the cytosol. Anteisoheptadecanoyl-lipoteichoic acid synthesis n=24 linked glucose substituted, encoded by unknown gene.
- Anteisoheptadecanoyllipoteichoic acid (n=24), linked, unsubstituted + 24 D-alanine + 24 ATP → Anteisoheptadecanoyllipoteichoic acid (n=24), linked, D-alanine substituted + 24 AMP + 24 Water + 24 Diphosphate in the cytosol. Anteisoheptadecanoyl-lipoteichoic acid synthesis n=24 unlinked D-alanine substituted, encoded by unknown gene.
- Anteisoheptadecanoyllipoteichoic acid (n=24), linked, unsubstituted + 24 UDP-N-acetyl-alpha-D-glucosamine(2-) ⇌ Anteisoheptadecanoyllipoteichoic acid (n=24), linked, N-acetyl-D-glucosamine + 24 proton + 24 UDP in the cytosol. anteisoheptadecanoyl-lipoteichoic acid synthesis (n=24), linked, N-acetylglucosamine substituted, encoded by unknown gene.
- proton + Nicotinamide adenine dinucleotide phosphate - reduced + UDP-N-acetyl-3-O-(1-carboxyvinyl)-D-glucosamine → Nicotinamide adenine dinucleotide phosphate + UDP-N-acetylmuramate in the cytosol. UDP-N-acetylenolpyruvoylglucosamine reductase (EC 1.3.1.98), encoded by g.2710.peg.1384.
- L-alanine + ATP + UDP-N-acetylmuramate → ADP + proton + hydrogenphosphate + UDP-N-acetylmuramoyl-L-alanine in the cytosol. UDP-N-acetylmuramoyl-L-alanine synthetase (EC 6.3.2.8), encoded by g.2710.peg.814.
- ATP + D-Glutamate + UDP-N-acetylmuramoyl-L-alanine → ADP + proton + hydrogenphosphate + UDP-N-acetylmuramoyl-L-alanyl-D-glutamate in the cytosol. UDP-N-acetylmuramoyl-L-alanyl-D-glutamate synthetase (EC 6.3.2.9), encoded by g.2710.peg.90.
- meso-2,6-Diaminoheptanedioate + ATP + UDP-N-acetylmuramoyl-L-alanyl-D-glutamate → ADP + proton + hydrogenphosphate + UDP-N-acetylmuramoyl-L-alanyl-D-gamma-glutamyl-meso-2,6-diaminopimelate in the cytosol. UDP-N-acetylmuramoyl-L-alanyl-D-glutamyl-meso-2,6-diaminopimelate synthetase (EC 6.3.2.13), encoded by unknown gene.
- D-Alanyl-D-alanine + ATP + UDP-N-acetylmuramoyl-L-alanyl-D-gamma-glutamyl-meso-2,6-diaminopimelate → ADP + proton + hydrogenphosphate + UDP-N-acetylmuramoyl-L-alanyl-D-glutamyl-meso-2,6-diaminopimeloyl-D-alanyl-D-alanine in the cytosol. UDP-N-acetylmuramoyl-L-alanyl-D-glutamyl-meso-2,6-diaminopimeloyl-D-alanyl-D-alanine synthetase (EC 6.3.2.10), encoded by unknown gene.
- Farnesyl diphosphate + 8 Isopentenyl diphosphate → 8 Diphosphate + Undecaprenyl diphosphate in the cytosol. Undecaprenyl diphosphate synthase (EC 2.5.1, 2.5.1.31, 2.5.1.), encoded by g.2710.peg.1203.

Genes: g.2710.peg.867, g.2710.peg.572, g.2710.peg.748, g.2710.peg.393, g.2710.peg.1044, 638301.3.peg.1510, g.2710.peg.1772, g.2710.peg.561, g.2710.peg.1050, g.2710.peg.237, g.2710.peg.1475, g.2710.peg.1131, 638301.3.peg.866, g.2710.peg.413, g.2710.peg.90, g.2710.peg.814, g.2710.peg.1384, g.2710.peg.1718, g.2710.peg.1203